Nucleotides in an organism or community that the file does not name
Subsystem of SRR9206312.asm1 (Gibbons-Lab/2021_microbiome_course_data), a genome-scale metabolic model of an organism or community that the file does not name. It holds 7 reactions and 7 genes.
The model file names no subsystems; reactions are grouped by the subsystem or pathway that their identifiers have in BiGG, VMH, KEGG or MetaCyc, so a group may be only a fragment of its pathway.

- DAMP + DATP <=> 2 DADP in the cytosol. Adenylate kinase (d form), encoded by k141_53_112.
- H2O + 3'-Phosphoadenylyl sulfate => Adenosine 5'-phosphosulfate + Phosphate in the cytosol. 3'-Phospho-5'-adenylyl sulfate 3'-phosphohydrolase (EC 3.1.3.7), encoded by k141_124_26.
- CMP + CTP <=> 2 CDP in the cytosol. Adenylate kinase, encoded by k141_53_112.
- CTP + DCMP <=> CDP + DCDP in the cytosol. Adenylate kinase, encoded by k141_53_112.
- DUDP + H2O => DUMP + H+ + Phosphate in the cytosol. Nucleoside-diphosphatase (dUDP) (EC 3.6.1.23), encoded by k141_43_10.
- ATP + DIDP; 2'-deoxyinosine-5'-diphosphate(3-) <=> ADP + DITP(4-) in the cytosol. Nucleoside-diphosphate kinase (ATP dIDP) (EC 2.7.4.6), encoded by k141_53_112 or k141_55_31.
- ATP + H+ + Sulfate => Adenosine 5'-phosphosulfate + Diphosphate in the cytosol. Sulfate adenylyltransferase (EC 2.7.7.4), encoded by k141_124_24 or (k141_124_22 and k141_124_23).

Genes: k141_53_112, k141_124_26, k141_43_10, k141_55_31, k141_124_24, k141_124_22, k141_124_23